37734.92 (emmamglass/PATHGENN): Aminobenzoate degradation
Organism: Enterococcus casseliflavus
7 reactions and 10 genes.
The model file names no subsystems; reactions are grouped by the subsystem or pathway that their identifiers have in BiGG, VMH, KEGG or MetaCyc, so a group may be only a fragment of its pathway.
Gene identifiers with a prefix, such as fbt:D770_25305, appear to be sequence matches in KEGG and can belong to other species.

1. Acylamide aminohydrolase, EC 3.5.1.4
   Benzamide + H2O → NH3 + Benzoate  (cytosol)
   Genes: fbt:D770_25305 or lagg:B0E33_10030 or vei:Veis_0353 or ecas:ECBG_02729

2. vanillin:NAD oxidoreductase, EC 1.2.1.67
   Vanillin + H2O + NAD ⇌ Vanillate + NADH + 2 H+  (cytosol)
   Genes: pstg:E8M01_18255

3. 4-Nitrophenylphosphatase, EC 3.1.3.1, 3.1.3.2, 3.1.3.41
   4-Nitrophenyl phosphate + H2O ⇌ PNP + Phosphate  (cytosol)
   Genes: ega:AL523_08210 or clj:CLJU_c33070

4. Benzoyl phosphate phosphohydrolase, EC 3.6.1.7
   Benzoyl phosphate + H2O → Phosphate + H+ + Benzoate  (cytosol)
   Genes: ega:AL523_10515

5. rxn07541, EC 1.7.1.-
   o-Nitrobenzoate + 2 NADPH + 2 H+ ⇌ o-Hydroxylaminobenzoate + H2O + 2 NADP  (cytosol)
   Genes: ag:BAF56676

6. (S)-2-Hydroxy-2-Phenylacetate:Acceptor 2-Oxidoreductase, EC 1.1.99.31
   (S)-Mandelate + FMN ⇌ Benzoylformate + FMNH2  (cytosol)
   Genes: bhm:D558_0941

7. Anthranilate,Nadh:Oxygen Oxidoreductase (1,2-Hydroxylating, Deaminating, Decarboxylating), EC 1.14.12.1
   Anthranilate + NADH + O2 + 3 H+ → NAD + CO2 + NH3 + Catechol  (cytosol)

Genes: fbt:D770_25305, lagg:B0E33_10030, vei:Veis_0353, ecas:ECBG_02729, pstg:E8M01_18255, ega:AL523_08210, clj:CLJU_c33070, ega:AL523_10515, ag:BAF56676, bhm:D558_0941